One subsystem of bin58.mdl (vicru93/Community-scale-metabolic-modelling-in-AD), a genome-scale metabolic model of an organism or community that the file does not name: 13 reactions and 34 genes.
The model file names no subsystems; reactions are grouped by the subsystem or pathway that their identifiers have in BiGG, VMH, KEGG or MetaCyc, so a group may be only a fragment of its pathway.

- 2-Phospho-D-glycerate ⇌ H2O + Phosphoenolpyruvate in the cytosol. 2-phospho-D-glycerate hydro-lyase (phosphoenolpyruvate-forming) (EC 4.2.1.11), encoded by bin58.fa_assembly.RAST.CDS.71_mRNA and bin58.fa_assembly.RAST.CDS.71.
- Glucose-1-phosphate ⇌ D-glucose-6-phosphate in the cytosol. alpha-D-Glucose 1-phosphate 1,6-phosphomutase (EC 5.4.2.2, 5.4.2.5), encoded by bin58.fa_assembly.RAST.CDS.1258.
- CoA + Pyruvate + 2 Oxidizedferredoxin → CO2 + Acetyl-CoA + H+ + 2 Reducedferredoxin in the cytosol. pyruvate:ferredoxin 2-oxidoreductase (CoA-acetylating) (EC 1.2.7.-, 1.2.7.1), encoded by (bin58.fa_assembly.RAST.CDS.296_mRNA and bin58.fa_assembly.RAST.CDS.872_mRNA and bin58.fa_assembly.RAST.CDS.296 and bin58.fa_assembly.RAST.CDS.295 and bin58.fa_assembly.RAST.CDS.873 and bin58.fa_assembly.RAST.CDS.293 and bin58.fa_assembly.RAST.CDS.872 and bin58.fa_assembly.RAST.CDS.294_mRNA and bin58.fa_assembly.RAST.CDS.873_mRNA and bin58.fa_assembly.RAST.CDS.294 and bin58.fa_assembly.RAST.CDS.293_mRNA and bin58.fa_assembly.RAST.CDS.295_mRNA) or bin58.fa_assembly.RAST.CDS.146 or bin58.fa_assembly.RAST.CDS.146 or bin58.fa_assembly.RAST.CDS.145.
- ADP + Phosphate + Acetyl-CoA → ATP + CoA + Acetate in the cytosol. Acetate:CoA ligase (ADP-forming) (EC 6.2.1.13), encoded by bin58.fa_assembly.RAST.CDS.206 and bin58.fa_assembly.RAST.CDS.206_mRNA.
- ATP + CoA + Acetate → PPi + AMP + Acetyl-CoA + H+ in the cytosol. Acetate:CoA ligase (AMP-forming) (EC 6.2.1.1), encoded by bin58.fa_assembly.RAST.CDS.798_mRNA and bin58.fa_assembly.RAST.CDS.798 and bin58.fa_assembly.RAST.CDS.1116 and bin58.fa_assembly.RAST.CDS.1116_mRNA and bin58.fa_assembly.RAST.CDS.222 and bin58.fa_assembly.RAST.CDS.222_mRNA.
- Glucose-1-phosphate ⇌ 6-O-phosphonato-alpha-D-glucopyranose in the cytosol. phosphoglucose mutase (EC 5.4.2.2), encoded by bin58.fa_assembly.RAST.CDS.1258.
- Glyceraldehyde3-phosphate → Glycerone-phosphate in the cytosol. D-glyceraldehyde-3-phosphate aldose-ketose-isomerase (EC 5.3.1.1), no gene assigned.
- CoA + S-Acetyldihydrolipoamide → Acetyl-CoA + Dihydrolipoamide in the cytosol. acetyl-CoA:enzyme N6-(dihydrolipoyl)lysine S-acetyltransferase (EC 2.3.1.12), encoded by bin58.fa_assembly.RAST.CDS.769_mRNA and bin58.fa_assembly.RAST.CDS.769.
- ATP + 3-Phosphoglycerate ⇌ ADP + 1,3-Bisphospho-D-glycerate in the cytosol. ATP:3-phospho-D-glycerate 1-phosphotransferase (EC 2.7.2.3), encoded by bin58.fa_assembly.RAST.CDS.600_mRNA and bin58.fa_assembly.RAST.CDS.600.
- H2O + 1,3-Bisphospho-D-glycerate → Phosphate + H+ + 3-Phosphoglycerate in the cytosol. 3-Phospho-D-glyceroyl phosphate phosphohydrolase (EC 3.6.1.7), encoded by bin58.fa_assembly.RAST.CDS.59.
- Pyruvate + TPP + H+ → CO2 + 2-Hydroxyethyl-ThPP in the cytosol. pyruvate:thiamin diphosphate acetaldehydetransferase (decarboxylating) (EC 4.1.1.1, 1.2.4.1, 2.2.1.6), encoded by bin58.fa_assembly.RAST.CDS.201 and bin58.fa_assembly.RAST.CDS.201_mRNA and bin58.fa_assembly.RAST.CDS.202 and bin58.fa_assembly.RAST.CDS.202_mRNA.
- 2-Hydroxyethyl-ThPP → Acetaldehyde + TPP in the cytosol. rxn00544 (EC 4.1.1.1), no gene assigned.
- Lipoamide + 2-Hydroxyethyl-ThPP → TPP + S-Acetyldihydrolipoamide in the cytosol. 2-(alpha-Hydroxyethyl)thiamine diphosphate:lipoamide (EC 1.2.4.1), no gene assigned.

Subsystem: Glycolysis / Gluconeogenesis